wProt1 (hongzhonglu/digital_cell_course): Autophagy - yeast
Organism: Saccharomyces cerevisiae S288C
36 reactions and 13 genes.
The model file names no subsystems; reactions are grouped by the subsystem or pathway that their identifiers have in BiGG, VMH, KEGG or MetaCyc, so a group may be only a fragment of its pathway.

1. L-aspartate transport
   H+ [vacuole] + L-asparagine [vacuole] => H+ [cytoplasm] + L-asparagine [cytoplasm]
   Genes: AVT3 [YKL146W] or AVT4 [YNL101W]

2. L-glutamine transport
   H+ [vacuole] + L-glutamine [vacuole] => H+ [cytoplasm] + L-glutamine [cytoplasm]
   Genes: AVT3 [YKL146W] or AVT4 [YNL101W]

3. 4PP-IP5 pyrophosphorylation to 4,5-PP2-IP4 (No1)
   4-diphospho-1D-myo-inositol pentakisphosphate + ATP + 2 H+ + 0.00925926 prot_Q12494 => 4,5-bis(diphospho)-1D-myo-inositol tetrakisphosphate + ADP + H2O  (cytoplasm)
   Genes: KCS1 [YDR017C]

4. 5-diphosphoinositol-1,2,3,4,6-pentakisphosphate synthase (No1)
   ATP + H+ + myo-inositol hexakisphosphate + 0.00925926 prot_Q12494 => 5-diphospho-1D-myo-inositol pentakisphosphate + ADP  (cytoplasm)
   Genes: KCS1 [YDR017C]

5. 6PP-IP5 pyrophosphorylation to 5,6-PP2-IP4 (No1)
   6-diphospho-1D-myo-inositol pentakisphosphate + ATP + 2 H+ + 0.00925926 prot_Q12494 => 5,6-bis(diphospho)-1D-myo-inositol tetrakisphosphate + ADP + H2O  (cytoplasm)
   Genes: KCS1 [YDR017C]

6. diphosphoinositol-1,3,4,6-tetrakisphosphate synthase (No1)
   ATP + 5 H+ + myo-inositol 1,3,4,5,6-pentakisphosphate + 2 phosphate + 0.00925926 prot_Q12494 => 5,6-bis(diphospho)-1D-myo-inositol tetrakisphosphate + ADP + 2 H2O  (cytoplasm)
   Genes: KCS1 [YDR017C]

7. inositol-1,4,5-triphosphate 6-kinase, nucleus (No1)
   1D-myo-inositol 1,4,5-trisphosphate [nucleus] + ATP [nucleus] + H+ [nucleus] + 2.3125e-05 prot_P07250 [cytoplasm] => 1D-myo-inositol 1,4,5,6-tetrakisphosphate [nucleus] + ADP [nucleus]
   Genes: ARG82 [YDR173C]

8. inositol-1,4,5,6- tetrakisphosphate 3-kinase, nucleus (No1)
   1D-myo-inositol 1,4,5,6-tetrakisphosphate [nucleus] + ATP [nucleus] + H+ [nucleus] + 2.3125e-05 prot_P07250 [cytoplasm] => ADP [nucleus] + myo-inositol 1,3,4,5,6-pentakisphosphate [nucleus]
   Genes: ARG82 [YDR173C]

9. inositol-1,4,5-trisphosphate 3-kinase, nucleus (No1)
   1D-myo-inositol 1,4,5-trisphosphate [nucleus] + ATP [nucleus] + H+ [nucleus] + 2.3125e-05 prot_P07250 [cytoplasm] => 1D-myo-inositol 1,3,4,5-tetrakisphosphate [nucleus] + ADP [nucleus]
   Genes: ARG82 [YDR173C]

10. inositol-1,3,4,5-triphosphate 6-kinase, nucleus (No1)
   1D-myo-inositol 1,3,4,5-tetrakisphosphate [nucleus] + ATP [nucleus] + H+ [nucleus] + 2.3125e-05 prot_P07250 [cytoplasm] => ADP [nucleus] + myo-inositol 1,3,4,5,6-pentakisphosphate [nucleus]
   Genes: ARG82 [YDR173C]

11. serine palmitotransferase (arm)
   L-serine + palmitoyl-CoA => pmet_r_0993  (endoplasmic reticulum)
   Genes: (TSC3 [YBR058C-A] and LCB2 [YDR062W] and LCB1 [YMR296C]) or (LCB2 [YDR062W] and LCB1 [YMR296C])

12. phosphatidylinositol 3-kinase (1-16:0, 2-16:1), vacuolar membrane (No1)
   1-phosphatidyl-1D-myo-inositol (1-16:0, 2-16:1) [vacuolar membrane] + ATP [vacuolar membrane] + 1.73611 prot_P22219 [cytoplasm] + 1.73611 prot_P22543 [cytoplasm] => H+ [vacuolar membrane] + ADP [vacuolar membrane] + 1-phosphatidyl-1D-myo-inositol 3-phosphate (1-16:0, 2-16:1) [vacuolar membrane]
   Genes: VPS15 [YBR097W] and VPS34 [YLR240W]

13. phosphatidylinositol 3-kinase (1-16:1, 2-16:1), vacuolar membrane (No1)
   ATP [vacuolar membrane] + 1-phosphatidyl-1D-myo-inositol (1-16:1, 2-16:1) [vacuolar membrane] + 1.73611 prot_P22219 [cytoplasm] + 1.73611 prot_P22543 [cytoplasm] => H+ [vacuolar membrane] + ADP [vacuolar membrane] + 1-phosphatidyl-1D-myo-inositol 3-phosphate (1-16:1, 2-16:1) [vacuolar membrane]
   Genes: VPS15 [YBR097W] and VPS34 [YLR240W]

14. phosphatidylinositol 3-kinase (1-18:0, 2-16:1), vacuolar membrane (No1)
   ATP [vacuolar membrane] + 1-phosphatidyl-1D-myo-inositol (1-18:0, 2-16:1) [vacuolar membrane] + 1.73611 prot_P22219 [cytoplasm] + 1.73611 prot_P22543 [cytoplasm] => H+ [vacuolar membrane] + ADP [vacuolar membrane] + 1-phosphatidyl-1D-myo-inositol 3-phosphate (1-18:0, 2-16:1) [vacuolar membrane]
   Genes: VPS15 [YBR097W] and VPS34 [YLR240W]

15. phosphatidylinositol 3-kinase (1-18:1, 2-16:1), vacuolar membrane (No1)
   ATP [vacuolar membrane] + 1-phosphatidyl-1D-myo-inositol (1-18:1, 2-16:1) [vacuolar membrane] + 1.73611 prot_P22219 [cytoplasm] + 1.73611 prot_P22543 [cytoplasm] => H+ [vacuolar membrane] + ADP [vacuolar membrane] + 1-phosphatidyl-1D-myo-inositol 3-phosphate (1-18:1, 2-16:1) [vacuolar membrane]
   Genes: VPS15 [YBR097W] and VPS34 [YLR240W]

16. phosphatidylinositol 3-kinase (1-16:0, 2-18:1), vacuolar membrane (No1)
   ATP [vacuolar membrane] + 1-phosphatidyl-1D-myo-inositol (1-16:0, 2-18:1) [vacuolar membrane] + 1.73611 prot_P22219 [cytoplasm] + 1.73611 prot_P22543 [cytoplasm] => H+ [vacuolar membrane] + ADP [vacuolar membrane] + 1-phosphatidyl-1D-myo-inositol 3-phosphate (1-16:0, 2-18:1) [vacuolar membrane]
   Genes: VPS15 [YBR097W] and VPS34 [YLR240W]

17. phosphatidylinositol 3-kinase (1-16:1, 2-18:1), vacuolar membrane (No1)
   ATP [vacuolar membrane] + 1-phosphatidyl-1D-myo-inositol (1-16:1, 2-18:1) [vacuolar membrane] + 1.73611 prot_P22219 [cytoplasm] + 1.73611 prot_P22543 [cytoplasm] => H+ [vacuolar membrane] + ADP [vacuolar membrane] + 1-phosphatidyl-1D-myo-inositol 3-phosphate (1-16:1, 2-18:1) [vacuolar membrane]
   Genes: VPS15 [YBR097W] and VPS34 [YLR240W]

18. phosphatidylinositol 3-kinase (1-18:0, 2-18:1), vacuolar membrane (No1)
   ATP [vacuolar membrane] + 1-phosphatidyl-1D-myo-inositol (1-18:0, 2-18:1) [vacuolar membrane] + 1.73611 prot_P22219 [cytoplasm] + 1.73611 prot_P22543 [cytoplasm] => H+ [vacuolar membrane] + ADP [vacuolar membrane] + 1-phosphatidyl-1D-myo-inositol 3-phosphate (1-18:0, 2-18:1) [vacuolar membrane]
   Genes: VPS15 [YBR097W] and VPS34 [YLR240W]

19. phosphatidylinositol 3-kinase (1-18:1, 2-18:1), vacuolar membrane (No1)
   ATP [vacuolar membrane] + 1-phosphatidyl-1D-myo-inositol (1-18:1, 2-18:1) [vacuolar membrane] + 1.73611 prot_P22219 [cytoplasm] + 1.73611 prot_P22543 [cytoplasm] => H+ [vacuolar membrane] + ADP [vacuolar membrane] + 1-phosphatidyl-1D-myo-inositol 3-phosphate (1-18:1, 2-18:1) [vacuolar membrane]
   Genes: VPS15 [YBR097W] and VPS34 [YLR240W]

20. PI 3-P phosphatase (1-16:0, 2-16:1), cytoplasm (arm)
   H2O + 1-phosphatidyl-1D-myo-inositol 3-phosphate (1-16:0, 2-16:1) => pmet_r_3120  (cytoplasm)
   Genes: YMR1 [YJR110W] or INP52 [YNL106C] or INP53 [YOR109W]

21. PI 3-P phosphatase (1-16:1, 2-16:1), cytoplasm (arm)
   H2O + 1-phosphatidyl-1D-myo-inositol 3-phosphate (1-16:1, 2-16:1) => pmet_r_3121  (cytoplasm)
   Genes: YMR1 [YJR110W] or INP52 [YNL106C] or INP53 [YOR109W]

22. PI 3-P phosphatase (1-18:0, 2-16:1), cytoplasm (arm)
   H2O + 1-phosphatidyl-1D-myo-inositol 3-phosphate (1-18:0, 2-16:1) => pmet_r_3122  (cytoplasm)
   Genes: YMR1 [YJR110W] or INP52 [YNL106C] or INP53 [YOR109W]

23. PI 3-P phosphatase (1-18:1, 2-16:1), cytoplasm (arm)
   H2O + 1-phosphatidyl-1D-myo-inositol 3-phosphate (1-18:1, 2-16:1) => pmet_r_3123  (cytoplasm)
   Genes: YMR1 [YJR110W] or INP52 [YNL106C] or INP53 [YOR109W]

24. PI 3-P phosphatase (1-16:0, 2-18:1), cytoplasm (arm)
   H2O + 1-phosphatidyl-1D-myo-inositol 3-phosphate (1-16:0, 2-18:1) => pmet_r_3124  (cytoplasm)
   Genes: YMR1 [YJR110W] or INP52 [YNL106C] or INP53 [YOR109W]

25. PI 3-P phosphatase (1-16:1, 2-18:1), cytoplasm (arm)
   H2O + 1-phosphatidyl-1D-myo-inositol 3-phosphate (1-16:1, 2-18:1) => pmet_r_3125  (cytoplasm)
   Genes: YMR1 [YJR110W] or INP52 [YNL106C] or INP53 [YOR109W]

26. PI 3-P phosphatase (1-18:0, 2-18:1), cytoplasm (arm)
   H2O + 1-phosphatidyl-1D-myo-inositol 3-phosphate (1-18:0, 2-18:1) => pmet_r_3126  (cytoplasm)
   Genes: YMR1 [YJR110W] or INP52 [YNL106C] or INP53 [YOR109W]

27. PI 3-P phosphatase (1-18:1, 2-18:1), cytoplasm (arm)
   H2O + 1-phosphatidyl-1D-myo-inositol 3-phosphate (1-18:1, 2-18:1) => pmet_r_3127  (cytoplasm)
   Genes: YMR1 [YJR110W] or INP52 [YNL106C] or INP53 [YOR109W]

28. L-isoleucine transport
   L-isoleucine [vacuole] => L-isoleucine [cytoplasm]
   Genes: ATG22 [YCL038C]

29. L-isoleucine transport (reversible)
   L-isoleucine [cytoplasm] => L-isoleucine [vacuole]
   Genes: ATG22 [YCL038C]

30. L-isoleucine transport
   H+ [vacuole] + L-isoleucine [vacuole] => H+ [cytoplasm] + L-isoleucine [cytoplasm]
   Genes: AVT3 [YKL146W] or AVT4 [YNL101W]

31. L-leucine transport, vacuoluar
   L-leucine [vacuole] => L-leucine [cytoplasm]
   Genes: ATG22 [YCL038C]

32. L-leucine transport, vacuoluar (reversible)
   L-leucine [cytoplasm] => L-leucine [vacuole]
   Genes: ATG22 [YCL038C]

33. L-leucine transport, vacuoluar
   H+ [vacuole] + L-leucine [vacuole] => H+ [cytoplasm] + L-leucine [cytoplasm]
   Genes: AVT3 [YKL146W] or AVT4 [YNL101W]

34. L-tyrosine transport
   L-tyrosine [vacuole] => L-tyrosine [cytoplasm]
   Genes: ATG22 [YCL038C]

35. L-tyrosine transport (reversible)
   L-tyrosine [cytoplasm] => L-tyrosine [vacuole]
   Genes: ATG22 [YCL038C]

36. L-tyrosine transport
   H+ [vacuole] + L-tyrosine [vacuole] => H+ [cytoplasm] + L-tyrosine [cytoplasm]
   Genes: AVT3 [YKL146W] or AVT4 [YNL101W]